Transport in an organism or community that the file does not name (part 9 of 70)
Subsystem of HepG2_ecModel_batch_MEM (SysBioChalmers/EnzymeConstrained_humanModels), a genome-scale metabolic model of an organism or community that the file does not name. It holds 16366 reactions and 2060 genes.
The model file names no subsystems; reactions are grouped by the subsystem or pathway that their identifiers have in BiGG, VMH, KEGG or MetaCyc, so a group may be only a fragment of its pathway.

- 0.000231481 prot_O60488 [extracellular] + pmet_HMR_0377 [cytosol] → ATP [cytosol] + CoA [cytosol] + DHA [cytosol]. (No1), no gene assigned.
- 0.00957854 prot_O60488 [extracellular] + pmet_HMR_0381 [cytosol] → (11Z,14Z,17Z)-eicosatrienoyl-CoA [cytosol] + AMP [cytosol] + PPi [cytosol]. (No1), no gene assigned.
- 0.00957854 prot_O60488 [extracellular] + pmet_HMR_0385 [cytosol] → 13,16,19-docosatrienoyl-CoA [cytosol] + AMP [cytosol] + PPi [cytosol]. (No1), no gene assigned.
- 0.00957854 prot_O60488 [extracellular] + pmet_HMR_0389 [cytosol] → 10,13,16,19-docosatetraenoyl-CoA [cytosol] + AMP [cytosol] + PPi [cytosol]. (No1), no gene assigned.
- 0.00957854 prot_O60488 [extracellular] + pmet_HMR_0393 [cytosol] → 12,15,18,21-tetracosatetraenoyl-CoA [cytosol] + AMP [cytosol] + PPi [cytosol]. (No1), no gene assigned.
- 0.000231481 prot_O60488 [extracellular] + pmet_HMR_0397 [cytosol] → ATP [cytosol] + CoA [cytosol] + linoleate [cytosol]. (No1), no gene assigned.
- 0.000231481 prot_O60488 [extracellular] + pmet_HMR_0401 [cytosol] → ATP [cytosol] + CoA [cytosol] + gamma-linolenate [cytosol]. (No1), no gene assigned.
- 150.699 prot_pool [peroxisome] → prot_O60503 [extracellular]. draw_prot_O60503, encoded by ADCY9.
- pmet_HMR_4000 [cytosol] + 8.16993e-06 prot_O60503 [extracellular] → cAMP [cytosol] + PPi [cytosol]. (No3), no gene assigned.
- 8.16993e-06 prot_O60503 [extracellular] + pmet_HMR_4022 [cytosol] → cGMP [cytosol] + PPi [cytosol]. (No3), no gene assigned.
- 43.9278 prot_pool [peroxisome] → prot_O60512 [extracellular]. draw_prot_O60512, encoded by B4GALT3.
- pmet_HMR_7333 [Golgi apparatus] + 1.09232e-07 prot_O60512 [extracellular] → l2fn2m2masn [Golgi apparatus] + 2 UDP [Golgi apparatus]. (No4), no gene assigned.
- 5.46162e-08 prot_O60512 [extracellular] + pmet_HMR_0765 [endoplasmic reticulum] → LacCer pool [endoplasmic reticulum] + UDP [endoplasmic reticulum]. (No18), no gene assigned.
- 5.46162e-08 prot_O60512 [extracellular] + pmet_HMR_0875 [cytosol] → paragloboside [cytosol] + UDP [cytosol]. (No4), no gene assigned.
- 5.46162e-08 prot_O60512 [extracellular] + pmet_HMR_0890 [cytosol] → nLc6Cer [cytosol] + UDP [cytosol]. (No4), no gene assigned.
- nLc6Cer [cytosol] + UDP-N-acetylglucosamine [cytosol] + 0.003781 prot_Q8N0V5 [extracellular] → G00077 [cytosol] + UDP [cytosol]. (No1), encoded by GCNT2.
- 5.46162e-08 prot_O60512 [extracellular] + pmet_HMR_0924 [cytosol] → digalactosylceramide [cytosol] + UDP [cytosol]. (No18), no gene assigned.
- 5.46162e-08 prot_O60512 [extracellular] + pmet_HMR_0925 [Golgi apparatus] → digalactosylceramide [Golgi apparatus] + UDP [Golgi apparatus]. (No18), no gene assigned.
- 5.46162e-08 prot_O60512 [extracellular] + pmet_HMR_0926 [cytosol] → LacCer pool [cytosol] + UDP [cytosol]. (No18), no gene assigned.
- 5.46162e-08 prot_O60512 [extracellular] + pmet_HMR_7337 [Golgi apparatus] → keratan sulfate I biosynthesis, precursor 3 [Golgi apparatus] + UDP [Golgi apparatus]. (No4), no gene assigned.
- 5.46162e-08 prot_O60512 [extracellular] + pmet_HMR_7340 [Golgi apparatus] → keratan sulfate I biosynthesis, precursor 6 [Golgi apparatus] + UDP [Golgi apparatus]. (No4), no gene assigned.
- 5.46162e-08 prot_O60512 [extracellular] + pmet_HMR_7343 [Golgi apparatus] → keratan sulfate I biosynthesis, precursor 9 [Golgi apparatus] + UDP [Golgi apparatus]. (No4), no gene assigned.
- 5.46162e-08 prot_O60512 [extracellular] + pmet_HMR_7346 [Golgi apparatus] → keratan sulfate I biosynthesis, precursor 12 [Golgi apparatus] + UDP [Golgi apparatus]. (No4), no gene assigned.
- 5.46162e-08 prot_O60512 [extracellular] + pmet_HMR_7349 [Golgi apparatus] → keratan sulfate I biosynthesis, precursor 15 [Golgi apparatus] + UDP [Golgi apparatus]. (No4), no gene assigned.
- 5.46162e-08 prot_O60512 [extracellular] + pmet_HMR_7352 [Golgi apparatus] → keratan sulfate I biosynthesis, precursor 18 [Golgi apparatus] + UDP [Golgi apparatus]. (No4), no gene assigned.
- 5.46162e-08 prot_O60512 [extracellular] + pmet_HMR_7355 [Golgi apparatus] → keratan sulfate I biosynthesis, precursor 21 [Golgi apparatus] + UDP [Golgi apparatus]. (No4), no gene assigned.
- 5.46162e-08 prot_O60512 [extracellular] + pmet_HMR_7358 [Golgi apparatus] → keratan sulfate I biosynthesis, precursor 24 [Golgi apparatus] + UDP [Golgi apparatus]. (No4), no gene assigned.
- 5.46162e-08 prot_O60512 [extracellular] + pmet_HMR_7361 [Golgi apparatus] → keratan sulfate I biosynthesis, precursor 27 [Golgi apparatus] + UDP [Golgi apparatus]. (No4), no gene assigned.
- 5.46162e-08 prot_O60512 [extracellular] + pmet_HMR_7364 [Golgi apparatus] → keratan sulfate I biosynthesis, precursor 30 [Golgi apparatus] + UDP [Golgi apparatus]. (No4), no gene assigned.
- 5.46162e-08 prot_O60512 [extracellular] + pmet_HMR_7367 [Golgi apparatus] → keratan sulfate I biosynthesis, precursor 33 [Golgi apparatus] + UDP [Golgi apparatus]. (No4), no gene assigned.
- 5.46162e-08 prot_O60512 [extracellular] + pmet_HMR_7370 [Golgi apparatus] → keratan sulfate I biosynthesis, precursor 36 [Golgi apparatus] + UDP [Golgi apparatus]. (No4), no gene assigned.
- 5.46162e-08 prot_O60512 [extracellular] + pmet_HMR_7443 [Golgi apparatus] → keratan sulfate II biosynthesis, precursor 2 [Golgi apparatus] + UDP [Golgi apparatus]. (No4), no gene assigned.
- 5.46162e-08 prot_O60512 [extracellular] + pmet_HMR_7445 [Golgi apparatus] → keratan sulfate II biosynthesis, precursor 4 [Golgi apparatus] + UDP [Golgi apparatus]. (No4), no gene assigned.
- 5.46162e-08 prot_O60512 [extracellular] + pmet_HMR_7448 [Golgi apparatus] → keratan sulfate II biosynthesis, precursor 7 [Golgi apparatus] + UDP [Golgi apparatus]. (No4), no gene assigned.
- 5.46162e-08 prot_O60512 [extracellular] + pmet_HMR_7451 [Golgi apparatus] → keratan sulfate II biosynthesis, precursor 10 [Golgi apparatus] + UDP [Golgi apparatus]. (No4), no gene assigned.
- 1.09232e-07 prot_O60512 [extracellular] + pmet_HMR_7471 [Golgi apparatus] → keratan sulfate II (core 4-linked), biosynthesis, precursor 1 [Golgi apparatus] + 2 UDP [Golgi apparatus]. (No4), no gene assigned.
- 5.46162e-08 prot_O60512 [extracellular] + pmet_HMR_7474 [Golgi apparatus] → keratan sulfate II (core 4-linked), biosynthesis, precursor 4 [Golgi apparatus] + UDP [Golgi apparatus]. (No4), no gene assigned.
- 5.46162e-08 prot_O60512 [extracellular] + pmet_HMR_7477 [Golgi apparatus] → keratan sulfate II (core 4-linked), biosynthesis, precursor 7 [Golgi apparatus] + UDP [Golgi apparatus]. (No4), no gene assigned.
- 5.46162e-08 prot_O60512 [extracellular] + pmet_HMR_7480 [Golgi apparatus] → keratan sulfate II (core 4-linked), biosynthesis, precursor 10 [Golgi apparatus] + UDP [Golgi apparatus]. (No4), no gene assigned.
- 40.0406 prot_pool [peroxisome] → prot_O60513 [extracellular]. draw_prot_O60513, encoded by B4GALT4.
- pmet_HMR_0765 [endoplasmic reticulum] + 7.71605e-05 prot_O60513 [extracellular] → LacCer pool [endoplasmic reticulum] + UDP [endoplasmic reticulum]. (No11), no gene assigned.
- 7.71605e-05 prot_O60513 [extracellular] + pmet_HMR_0875 [cytosol] → paragloboside [cytosol] + UDP [cytosol]. (No3), no gene assigned.
- 7.71605e-05 prot_O60513 [extracellular] + pmet_HMR_0890 [cytosol] → nLc6Cer [cytosol] + UDP [cytosol]. (No3), no gene assigned.
- 7.71605e-05 prot_O60513 [extracellular] + pmet_HMR_0924 [cytosol] → digalactosylceramide [cytosol] + UDP [cytosol]. (No11), no gene assigned.
- 7.71605e-05 prot_O60513 [extracellular] + pmet_HMR_0925 [Golgi apparatus] → digalactosylceramide [Golgi apparatus] + UDP [Golgi apparatus]. (No11), no gene assigned.
- 7.71605e-05 prot_O60513 [extracellular] + pmet_HMR_0926 [cytosol] → LacCer pool [cytosol] + UDP [cytosol]. (No11), no gene assigned.
- 41.9492 prot_pool [peroxisome] → prot_O60547 [extracellular]. draw_prot_O60547, encoded by GMDS.
- GDP-mannose [cytosol] + 0.000347222 prot_O60547 [extracellular] → GDP-4-dehydro-6-deoxy-D-mannose [cytosol] + H2O [cytosol]. (No1), encoded by GMDS.
- GDP-4-dehydro-6-deoxy-D-mannose [cytosol] + H+ [cytosol] + NADH [cytosol] + 0.00037037 prot_Q13630 [extracellular] → GDP-L-fucose [cytosol] + NAD+ [cytosol]. (No1), encoded by TSTA3.
- GDP-4-dehydro-6-deoxy-D-mannose [cytosol] + H+ [cytosol] + NADPH [cytosol] + 0.00037037 prot_Q13630 [extracellular] → GDP-L-fucose [cytosol] + NADP+ [cytosol]. (No1), encoded by TSTA3.
- 119.544 prot_pool [peroxisome] → prot_O60566 [extracellular]. draw_prot_O60566, encoded by BUB1B.
- pmet_HMR_9577 [cytosol] + 1.73611 prot_O60566 [extracellular] → ADP [cytosol] + phosphoprotein [cytosol]. (No184), no gene assigned.
- 84.7844 prot_pool [peroxisome] → prot_O60568 [extracellular]. draw_prot_O60568, encoded by PLOD3.
- pmet_HMR_6983 [cytosol] + 0.000106838 prot_O60568 [extracellular] → CO2 [cytosol] + H2O [cytosol] + procollagen-5-hydroxy-L-lysine [cytosol] + succinate [cytosol]. (No2), no gene assigned.
- 0.000106838 prot_O60568 [extracellular] + pmet_HMR_6984 [cytosol] → 5-(D-galactosyloxy)-L-lysine-procollagen [cytosol] + UDP [cytosol]. (No1), no gene assigned.
- 93.3032 prot_pool [peroxisome] → prot_O60658 [extracellular]. draw_prot_O60658, encoded by PDE8A.
- pmet_HMR_4014 [cytosol] + 4.14594e-05 prot_O60658 [extracellular] → AMP [cytosol]. (No2), no gene assigned.
- 0.000233427 prot_O60658 [extracellular] + pmet_HMR_4048 [cytosol] → GMP [cytosol]. (No2), no gene assigned.
- 0.000233427 prot_O60658 [extracellular] + pmet_HMR_8083 [nucleus] → GMP [nucleus]. (No2), no gene assigned.
- 0.000233427 prot_O60658 [extracellular] + pmet_HMR_8085 [Golgi apparatus] → GMP [Golgi apparatus]. (No2), no gene assigned.
- 4.14594e-05 prot_O60658 [extracellular] + pmet_HMR_8087 [Golgi apparatus] → AMP [Golgi apparatus]. (No2), no gene assigned.
- 31.8269 prot_pool [peroxisome] → prot_O60671 [extracellular]. draw_prot_O60671, encoded by RAD1.
- pmet_HMR_7163 [cytosol] + 0.00106428 prot_O60671 [extracellular] → 0.3 dAMP [cytosol] + 0.2 dCMP [cytosol] + 0.2 dGMP [cytosol] + 0.3 dTMP [cytosol]. (No1), no gene assigned.
- 0.00106428 prot_O60671 [extracellular] + pmet_HMR_7164 [cytosol] → 0.18 AMP [cytosol] + 0.3 CMP [cytosol] + 0.34 GMP [cytosol] + 0.18 UMP [cytosol]. (No1), no gene assigned.
- 352.773 prot_pool [peroxisome] → prot_O60673 [extracellular]. draw_prot_O60673, encoded by REV3L.
- pmet_HMR_7160 [cytosol] + 0.00677507 prot_O60673 [extracellular] → DNA [cytosol] + PPi [cytosol]. (No1), no gene assigned.
- 130.672 prot_pool [peroxisome] → prot_O60674 [extracellular]. draw_prot_O60674, encoded by JAK2.
- pmet_HMR_7617 [cytosol] + 5.05051e-06 prot_O60674 [extracellular] → tyrosine-phosphate [cytosol] + ADP [cytosol]. (No14), no gene assigned.
- 55.0235 prot_pool [peroxisome] → prot_O60701 [extracellular]. draw_prot_O60701, encoded by UGDH.
- 31.9377 prot_pool [peroxisome] → prot_O60725 [extracellular]. draw_prot_O60725, encoded by ICMT.
- S-farnesyl-L-cysteine [cytosol] + SAM [cytosol] + 0.000222222 prot_O60725 [extracellular] → S-farnesyl-L-cysteine-methyl ester [cytosol] + SAH [cytosol]. (No1), encoded by ICMT.
- 56.801 prot_pool [peroxisome] → prot_O60729 [extracellular]. draw_prot_O60729, encoded by CDC14B.
- pmet_HMR_7618 [cytosol] + 1.07666e-06 prot_O60729 [extracellular] → L-tyrosine [cytosol] + Pi [cytosol]. (No9), no gene assigned.
- 89.9023 prot_pool [peroxisome] → prot_O60733 [extracellular]. draw_prot_O60733, encoded by PLA2G6.
- pmet_HMR_5254 [lysosome] + 1.32749e-08 prot_O60733 [extracellular] → 2-lysolecithin pool [lysosome] + fatty acid-LD-PC pool [lysosome]. (No6), no gene assigned.
- 1.32749e-08 prot_O60733 [extracellular] + pmet_HMR_0630 [cytosol] → 2-lysolecithin pool [cytosol] + fatty acid-LD-PC pool [cytosol]. (No6), no gene assigned.
- 1.32749e-08 prot_O60733 [extracellular] + pmet_HMR_0643 [cytosol] → 1-acyl-PE pool [cytosol] + fatty acid-LD-PE pool [cytosol]. (No6), no gene assigned.
- 1.32749e-08 prot_O60733 [extracellular] + pmet_HMR_7603 [cytosol] → 1-(1-alkenyl)-sn-glycero-3-phosphoethanolamine [cytosol] + fatty acid-LD-TG2 pool [cytosol]. (No6), no gene assigned.
- 1.32749e-08 prot_O60733 [extracellular] + pmet_HMR_7615 [cytosol] → 1-organyl-2-lyso-sn-glycero-3-phosphocholine [cytosol] + fatty acid-LD-TG2 pool [cytosol]. (No6), no gene assigned.
- 29.634 prot_pool [peroxisome] → prot_O60762 [extracellular]. draw_prot_O60762, encoded by DPM1.
- pmet_HMR_7271 [cytosol] + 95.7854 prot_O60762 [extracellular] → dolichyl-phosphate-D-mannose [cytosol] + GDP [cytosol]. (No1), no gene assigned.
- 58.4762 prot_pool [peroxisome] → prot_O60825 [extracellular]. draw_prot_O60825, encoded by PFKFB2.
- pmet_HMR_4297 [cytosol] + 0.00198413 prot_O60825 [extracellular] → ADP [cytosol] + fructose-2,6-bisphosphate [cytosol]. (No2), no gene assigned.
- 0.000621427 prot_O60825 [extracellular] + pmet_HMR_4706 [cytosol] → fructose-6-phosphate [cytosol] + Pi [cytosol]. (No4), no gene assigned.
- 47.6452 prot_pool [peroxisome] → prot_O60906 [extracellular]. draw_prot_O60906, encoded by SMPD2.
- pmet_HMR_0795 [cytosol] + 6.19302e-07 prot_O60906 [extracellular] → ceramide pool [cytosol] + phosphocholine [cytosol]. (No1), no gene assigned.
- 6.19302e-07 prot_O60906 [extracellular] + pmet_HMR_8246 [cytosol] → phosphocholine [cytosol] + sphingosine [cytosol]. (No1), no gene assigned.
- 6.19302e-07 prot_O60906 [extracellular] + pmet_HMR_0797 [lysosome] → ceramide pool [lysosome] + phosphocholine [lysosome]. (No1), no gene assigned.
- ceramide pool [lysosome] + H2O [lysosome] + 3.04664e-05 prot_Q13510 [extracellular] → fatty acid-LD-TG1 pool [lysosome] + sphingosine [lysosome]. (No1), encoded by ASAH1.
- 41.972 prot_pool [peroxisome] → prot_O60909 [extracellular]. draw_prot_O60909, encoded by B4GALT2.
- pmet_HMR_7674 [Golgi apparatus] + 5.46162e-08 prot_O60909 [extracellular] → lactose [Golgi apparatus] + UDP [Golgi apparatus]. (No2), no gene assigned.
- 1.09232e-07 prot_O60909 [extracellular] + pmet_HMR_7333 [Golgi apparatus] → l2fn2m2masn [Golgi apparatus] + 2 UDP [Golgi apparatus]. (No2), no gene assigned.
- 5.46162e-08 prot_O60909 [extracellular] + pmet_HMR_0765 [endoplasmic reticulum] → LacCer pool [endoplasmic reticulum] + UDP [endoplasmic reticulum]. (No8), no gene assigned.
- 5.46162e-08 prot_O60909 [extracellular] + pmet_HMR_0875 [cytosol] → paragloboside [cytosol] + UDP [cytosol]. (No2), no gene assigned.
- 5.46162e-08 prot_O60909 [extracellular] + pmet_HMR_0890 [cytosol] → nLc6Cer [cytosol] + UDP [cytosol]. (No2), no gene assigned.
- 5.46162e-08 prot_O60909 [extracellular] + pmet_HMR_0924 [cytosol] → digalactosylceramide [cytosol] + UDP [cytosol]. (No8), no gene assigned.
- 5.46162e-08 prot_O60909 [extracellular] + pmet_HMR_0925 [Golgi apparatus] → digalactosylceramide [Golgi apparatus] + UDP [Golgi apparatus]. (No8), no gene assigned.
- 5.46162e-08 prot_O60909 [extracellular] + pmet_HMR_0926 [cytosol] → LacCer pool [cytosol] + UDP [cytosol]. (No8), no gene assigned.
- 5.46162e-08 prot_O60909 [extracellular] + pmet_HMR_7337 [Golgi apparatus] → keratan sulfate I biosynthesis, precursor 3 [Golgi apparatus] + UDP [Golgi apparatus]. (No2), no gene assigned.
- 5.46162e-08 prot_O60909 [extracellular] + pmet_HMR_7340 [Golgi apparatus] → keratan sulfate I biosynthesis, precursor 6 [Golgi apparatus] + UDP [Golgi apparatus]. (No2), no gene assigned.
- 5.46162e-08 prot_O60909 [extracellular] + pmet_HMR_7343 [Golgi apparatus] → keratan sulfate I biosynthesis, precursor 9 [Golgi apparatus] + UDP [Golgi apparatus]. (No2), no gene assigned.
- 5.46162e-08 prot_O60909 [extracellular] + pmet_HMR_7346 [Golgi apparatus] → keratan sulfate I biosynthesis, precursor 12 [Golgi apparatus] + UDP [Golgi apparatus]. (No2), no gene assigned.
- 5.46162e-08 prot_O60909 [extracellular] + pmet_HMR_7349 [Golgi apparatus] → keratan sulfate I biosynthesis, precursor 15 [Golgi apparatus] + UDP [Golgi apparatus]. (No2), no gene assigned.
- 5.46162e-08 prot_O60909 [extracellular] + pmet_HMR_7352 [Golgi apparatus] → keratan sulfate I biosynthesis, precursor 18 [Golgi apparatus] + UDP [Golgi apparatus]. (No2), no gene assigned.
- 5.46162e-08 prot_O60909 [extracellular] + pmet_HMR_7355 [Golgi apparatus] → keratan sulfate I biosynthesis, precursor 21 [Golgi apparatus] + UDP [Golgi apparatus]. (No2), no gene assigned.
- 5.46162e-08 prot_O60909 [extracellular] + pmet_HMR_7358 [Golgi apparatus] → keratan sulfate I biosynthesis, precursor 24 [Golgi apparatus] + UDP [Golgi apparatus]. (No2), no gene assigned.
- 5.46162e-08 prot_O60909 [extracellular] + pmet_HMR_7361 [Golgi apparatus] → keratan sulfate I biosynthesis, precursor 27 [Golgi apparatus] + UDP [Golgi apparatus]. (No2), no gene assigned.
- 5.46162e-08 prot_O60909 [extracellular] + pmet_HMR_7364 [Golgi apparatus] → keratan sulfate I biosynthesis, precursor 30 [Golgi apparatus] + UDP [Golgi apparatus]. (No2), no gene assigned.
- 5.46162e-08 prot_O60909 [extracellular] + pmet_HMR_7367 [Golgi apparatus] → keratan sulfate I biosynthesis, precursor 33 [Golgi apparatus] + UDP [Golgi apparatus]. (No2), no gene assigned.
- 5.46162e-08 prot_O60909 [extracellular] + pmet_HMR_7370 [Golgi apparatus] → keratan sulfate I biosynthesis, precursor 36 [Golgi apparatus] + UDP [Golgi apparatus]. (No2), no gene assigned.
- 5.46162e-08 prot_O60909 [extracellular] + pmet_HMR_7443 [Golgi apparatus] → keratan sulfate II biosynthesis, precursor 2 [Golgi apparatus] + UDP [Golgi apparatus]. (No2), no gene assigned.
- 5.46162e-08 prot_O60909 [extracellular] + pmet_HMR_7445 [Golgi apparatus] → keratan sulfate II biosynthesis, precursor 4 [Golgi apparatus] + UDP [Golgi apparatus]. (No2), no gene assigned.
- 5.46162e-08 prot_O60909 [extracellular] + pmet_HMR_7448 [Golgi apparatus] → keratan sulfate II biosynthesis, precursor 7 [Golgi apparatus] + UDP [Golgi apparatus]. (No2), no gene assigned.
- 5.46162e-08 prot_O60909 [extracellular] + pmet_HMR_7451 [Golgi apparatus] → keratan sulfate II biosynthesis, precursor 10 [Golgi apparatus] + UDP [Golgi apparatus]. (No2), no gene assigned.
- 1.09232e-07 prot_O60909 [extracellular] + pmet_HMR_7471 [Golgi apparatus] → keratan sulfate II (core 4-linked), biosynthesis, precursor 1 [Golgi apparatus] + 2 UDP [Golgi apparatus]. (No2), no gene assigned.
- 5.46162e-08 prot_O60909 [extracellular] + pmet_HMR_7474 [Golgi apparatus] → keratan sulfate II (core 4-linked), biosynthesis, precursor 4 [Golgi apparatus] + UDP [Golgi apparatus]. (No2), no gene assigned.
- 5.46162e-08 prot_O60909 [extracellular] + pmet_HMR_7477 [Golgi apparatus] → keratan sulfate II (core 4-linked), biosynthesis, precursor 7 [Golgi apparatus] + UDP [Golgi apparatus]. (No2), no gene assigned.
- 5.46162e-08 prot_O60909 [extracellular] + pmet_HMR_7480 [Golgi apparatus] → keratan sulfate II (core 4-linked), biosynthesis, precursor 10 [Golgi apparatus] + UDP [Golgi apparatus]. (No2), no gene assigned.
- 37.3289 prot_pool [peroxisome] → prot_O60911 [extracellular]. draw_prot_O60911, encoded by CTSL2 [CTSV].
- 46.4321 prot_pool [peroxisome] → prot_O75063 [extracellular]. draw_prot_O75063, encoded by FAM20B.
- pmet_HMR_4182 [cytosol] + 8.68056e-05 prot_O75063 [extracellular] → CMP [cytosol] + GDP [cytosol]. (No1), no gene assigned.
- 118.581 prot_pool [peroxisome] → prot_O75110 [extracellular]. draw_prot_O75110, encoded by ATP9A.
- 160.898 prot_pool [peroxisome] → prot_O75116 [extracellular]. draw_prot_O75116, encoded by ROCK2.
- pmet_HMR_9577 [cytosol] + 1.73611 prot_O75116 [extracellular] → ADP [cytosol] + phosphoprotein [cytosol]. (No141), no gene assigned.
- 206.945 prot_pool [peroxisome] → prot_O75147 [extracellular]. draw_prot_O75147, encoded by OBSL1.
- pmet_HMR_9493 [cytosol] + 5.37288e-05 prot_O75147 [extracellular] → [myosin light chain]-phosphate [cytosol] + ADP [cytosol]. (No2), no gene assigned.
- 58.3817 prot_pool [peroxisome] → prot_O75191 [extracellular]. draw_prot_O75191, encoded by XYLB.
- 28.353 prot_pool [peroxisome] → prot_O75192 [extracellular]. draw_prot_O75192, encoded by PEX11A.
- pmet_HMR_0030 [cytosol] + 6.61376e-11 prot_O75192 [extracellular] → activation-ppara [nucleus]. (No25), no gene assigned.
- 21.0074 prot_pool [peroxisome] → prot_O75223 [extracellular]. draw_prot_O75223, encoded by GGCT.
- pmet_HMR_4708 [cytosol] + 1.51791e-05 prot_O75223 [extracellular] → 5-oxoproline [cytosol] + cysteine [cytosol]. (No1), no gene assigned.
- 1.51791e-05 prot_O75223 [extracellular] + pmet_HMR_8770 [extracellular] → 5-oxoproline [cytosol] + alanine [cytosol]. (No1), no gene assigned.
- 23.5635 prot_pool [peroxisome] → prot_O75251 [extracellular]. draw_prot_O75251, encoded by NDUFS7.
- pmet_HMR_6921 [mitochondria] + 2.37417e-07 prot_O75251 [extracellular] → 4 H+ [cytosol] + NAD+ [mitochondria] + ubiquinol [mitochondria]. (No10), no gene assigned.
- 52.5453 prot_pool [peroxisome] → prot_O75306 [extracellular]. draw_prot_O75306, encoded by NDUFS2.
- pmet_HMR_6921 [mitochondria] + 2.37417e-07 prot_O75306 [extracellular] → 4 H+ [cytosol] + NAD+ [mitochondria] + ubiquinol [mitochondria]. (No24), no gene assigned.
- 38.9385 prot_pool [peroxisome] → prot_O75319 [extracellular]. draw_prot_O75319, encoded by DUSP11.
- pmet_HMR_7618 [cytosol] + 2.86074e-07 prot_O75319 [extracellular] → L-tyrosine [cytosol] + Pi [cytosol]. (No36), no gene assigned.
- 2.86074e-07 prot_O75319 [extracellular] + pmet_HMR_6545 [cytosol] → 1-phosphatidyl-1D-myo-inositol-3-phosphate [cytosol] + Pi [cytosol]. (No11), no gene assigned.
- 2.86074e-07 prot_O75319 [extracellular] + pmet_HMR_6547 [cytosol] → PI pool [cytosol] + Pi [cytosol]. (No11), no gene assigned.
- 2.86074e-07 prot_O75319 [extracellular] + pmet_HMR_6557 [cytosol] → 1-phosphatidyl-1D-myo-inositol-3,4-bisphosphate [cytosol] + Pi [cytosol]. (No11), no gene assigned.
- 2.86074e-07 prot_O75319 [extracellular] + pmet_HMR_6591 [cytosol] → 1-phosphatidyl-1D-myo-inositol-5-phosphate [cytosol] + Pi [cytosol]. (No11), no gene assigned.
- 2.86074e-07 prot_O75319 [extracellular] + pmet_HMR_9578 [cytosol] → [protein] [cytosol] + Pi [cytosol]. (No37), no gene assigned.
- 21.8683 prot_pool [peroxisome] → prot_O75340 [extracellular]. draw_prot_O75340, encoded by ALG2.
- beta-D-mannosyldiacetylchitobiosyldiphosphodolichol [cytosol] + GDP-mannose [cytosol] + 95.7854 prot_O75340 [extracellular] → alpha-D-mannosyl-beta-D-mannosyl-diacetylchitobiosyldiphosphodolichol [cytosol] + GDP [cytosol]. (No1), encoded by ALG2.
- alpha-D-mannosyl-beta-D-mannosyl-diacetylchitobiosyldiphosphodolichol [cytosol] + GDP-mannose [cytosol] + 95.7854 prot_O75340 [extracellular] → G00005 [cytosol] + GDP [cytosol]. (No1), encoded by ALG2.
- G00005 [cytosol] + GDP-mannose [cytosol] + 95.7854 prot_Q2TAA5 [extracellular] → G10526 [cytosol] + GDP [cytosol]. (No1), encoded by ALG11.
- G10526 [cytosol] + GDP-mannose [cytosol] + 95.7854 prot_Q2TAA5 [extracellular] → G00006 [cytosol] + GDP [cytosol]. (No1), encoded by ALG11.
- 13.7574 prot_pool [peroxisome] → prot_O75348 [extracellular]. draw_prot_O75348, encoded by ATP6V1G1.
- pmet_HMR_6916 [mitochondria] + 1.16713e-06 prot_O75348 [extracellular] → ATP [mitochondria] + 4 H+ [mitochondria] + H2O [mitochondria]. (No75), no gene assigned.
- 53.2456 prot_pool [peroxisome] → prot_O75354 [extracellular]. draw_prot_O75354, encoded by ENTPD6.
- pmet_HMR_3998 [cytosol] + 1.16713e-06 prot_O75354 [extracellular] → AMP [cytosol] + Pi [cytosol]. (No6), no gene assigned.
- 1.16713e-06 prot_O75354 [extracellular] + pmet_HMR_4059 [endoplasmic reticulum] → Pi [endoplasmic reticulum] + UMP [endoplasmic reticulum]. (No6), no gene assigned.
- 1.16713e-06 prot_O75354 [extracellular] + pmet_HMR_8485 [Golgi apparatus] → Pi [Golgi apparatus] + UMP [Golgi apparatus]. (No3), no gene assigned.
- 47.5167 prot_pool [peroxisome] → prot_O75356 [extracellular]. draw_prot_O75356, encoded by ENTPD5.
- pmet_HMR_3998 [cytosol] + 1.16713e-06 prot_O75356 [extracellular] → AMP [cytosol] + Pi [cytosol]. (No4), no gene assigned.
- 7.25268e-08 prot_O75356 [extracellular] + pmet_HMR_4059 [endoplasmic reticulum] → Pi [endoplasmic reticulum] + UMP [endoplasmic reticulum]. (No4), no gene assigned.
- 19.5346 prot_pool [peroxisome] → prot_O75365 [extracellular]. draw_prot_O75365, encoded by PTP4A3.
- pmet_HMR_7618 [cytosol] + 1.07666e-06 prot_O75365 [extracellular] → L-tyrosine [cytosol] + Pi [cytosol]. (No55), no gene assigned.
- 13.7114 prot_pool [peroxisome] → prot_O75380 [extracellular]. draw_prot_O75380, encoded by NDUFS6.
- pmet_HMR_6921 [mitochondria] + 2.37417e-07 prot_O75380 [extracellular] → 4 H+ [cytosol] + NAD+ [mitochondria] + ubiquinol [mitochondria]. (No20), no gene assigned.
- 112.631 prot_pool [peroxisome] → prot_O75385 [extracellular]. draw_prot_O75385, encoded by ULK1.
- pmet_HMR_9577 [cytosol] + 1.73611 prot_O75385 [extracellular] → ADP [cytosol] + phosphoprotein [cytosol]. (No237), no gene assigned.
- 51.712 prot_pool [peroxisome] → prot_O75390 [extracellular]. draw_prot_O75390, encoded by CS.
- 21.1421 prot_pool [peroxisome] → prot_O75414 [extracellular]. draw_prot_O75414, encoded by NME6.
- pmet_HMR_4016 [cytosol] + 5.62303e-06 prot_O75414 [extracellular] → ATP [cytosol] + GDP [cytosol]. (No4), no gene assigned.
- 5.62303e-06 prot_O75414 [extracellular] + pmet_HMR_4018 [mitochondria] → ATP [mitochondria] + GDP [mitochondria]. (No4), no gene assigned.
- 1.98413e-07 prot_O75414 [extracellular] + pmet_HMR_4044 [cytosol] → ATP [cytosol] + dADP [cytosol]. (No4), no gene assigned.
- 1.98413e-07 prot_O75414 [extracellular] + pmet_HMR_4291 [cytosol] → ATP [cytosol] + IDP [cytosol]. (No4), no gene assigned.
- 1.98413e-07 prot_O75414 [extracellular] + pmet_HMR_4420 [mitochondria] → ATP [mitochondria] + dADP [mitochondria]. (No4), no gene assigned.
- 1.98413e-07 prot_O75414 [extracellular] + pmet_HMR_4570 [cytosol] → ATP [cytosol] + dGDP [cytosol]. (No4), no gene assigned.
- 1.98413e-07 prot_O75414 [extracellular] + pmet_HMR_4572 [mitochondria] → ATP [mitochondria] + dGDP [mitochondria]. (No4), no gene assigned.
- 1.98413e-07 prot_O75414 [extracellular] + pmet_HMR_4006 [cytosol] → ATP [cytosol] + UDP [cytosol]. (No4), no gene assigned.
- 1.213e-06 prot_O75414 [extracellular] + pmet_HMR_4028 [cytosol] → ATP [cytosol] + CDP [cytosol]. (No4), no gene assigned.
- 1.213e-06 prot_O75414 [extracellular] + pmet_HMR_4030 [mitochondria] → ATP [mitochondria] + CDP [mitochondria]. (No4), no gene assigned.
- 1.98413e-07 prot_O75414 [extracellular] + pmet_HMR_4670 [cytosol] → ATP [cytosol] + dCDP [cytosol]. (No4), no gene assigned.
- 1.98413e-07 prot_O75414 [extracellular] + pmet_HMR_4673 [cytosol] → ATP [cytosol] + dUDP [cytosol]. (No4), no gene assigned.
- 1.05219e-06 prot_O75414 [extracellular] + pmet_HMR_4675 [mitochondria] → ADP [mitochondria] + dUTP [mitochondria]. (No4), no gene assigned.
- 1.98413e-07 prot_O75414 [extracellular] + pmet_HMR_6614 [cytosol] → dATP [cytosol] + dTDP [cytosol]. (No4), no gene assigned.
- 1.98413e-07 prot_O75414 [extracellular] + pmet_HMR_6615 [mitochondria] → dATP [mitochondria] + dTDP [mitochondria]. (No4), no gene assigned.
- 1.98413e-07 prot_O75414 [extracellular] + pmet_HMR_6616 [nucleus] → dATP [nucleus] + dTDP [nucleus]. (No4), no gene assigned.
- 1.98413e-07 prot_O75414 [extracellular] + pmet_HMR_4635 [cytosol] → ATP [cytosol] + dTDP [cytosol]. (No4), no gene assigned.
- 1.98413e-07 prot_O75414 [extracellular] + pmet_HMR_7878 [cytosol] → ATP [cytosol] + dIDP [cytosol]. (No4), no gene assigned.
- 1.05219e-06 prot_O75414 [extracellular] + pmet_HMR_4016_REV [cytosol] → ADP [cytosol] + GTP [cytosol]. (reversible) (No4), no gene assigned.
- 1.05219e-06 prot_O75414 [extracellular] + pmet_HMR_4018_REV [mitochondria] → ADP [mitochondria] + GTP [mitochondria]. (reversible) (No4), no gene assigned.
- 1.05219e-06 prot_O75414 [extracellular] + pmet_HMR_4044_REV [cytosol] → ADP [cytosol] + dATP [cytosol]. (reversible) (No4), no gene assigned.
- 1.05219e-06 prot_O75414 [extracellular] + pmet_HMR_4291_REV [cytosol] → ADP [cytosol] + ITP [cytosol]. (reversible) (No4), no gene assigned.
- 1.05219e-06 prot_O75414 [extracellular] + pmet_HMR_4570_REV [cytosol] → ADP [cytosol] + dGTP [cytosol]. (reversible) (No4), no gene assigned.
- 1.05219e-06 prot_O75414 [extracellular] + pmet_HMR_4006_REV [cytosol] → ADP [cytosol] + UTP [cytosol]. (reversible) (No4), no gene assigned.
- 1.05219e-06 prot_O75414 [extracellular] + pmet_HMR_4028_REV [cytosol] → ADP [cytosol] + CTP [cytosol]. (reversible) (No4), no gene assigned.
- 1.05219e-06 prot_O75414 [extracellular] + pmet_HMR_4030_REV [mitochondria] → ADP [mitochondria] + CTP [mitochondria]. (reversible) (No4), no gene assigned.
- 1.05219e-06 prot_O75414 [extracellular] + pmet_HMR_4670_REV [cytosol] → ADP [cytosol] + dCTP [cytosol]. (reversible) (No4), no gene assigned.
- 1.05219e-06 prot_O75414 [extracellular] + pmet_HMR_4673_REV [cytosol] → ADP [cytosol] + dUTP [cytosol]. (reversible) (No4), no gene assigned.
- 2.08855e-05 prot_O75414 [extracellular] + pmet_HMR_6614_REV [cytosol] → dADP [cytosol] + dTTP [cytosol]. (reversible) (No4), no gene assigned.
- 2.08855e-05 prot_O75414 [extracellular] + pmet_HMR_6615_REV [mitochondria] → dADP [mitochondria] + dTTP [mitochondria]. (reversible) (No4), no gene assigned.
- 2.08855e-05 prot_O75414 [extracellular] + pmet_HMR_6616_REV [nucleus] → dADP [nucleus] + dTTP [nucleus]. (reversible) (No4), no gene assigned.
- 2.08855e-05 prot_O75414 [extracellular] + pmet_HMR_4635_REV [cytosol] → ADP [cytosol] + dTTP [cytosol]. (reversible) (No4), no gene assigned.
- 1.05219e-06 prot_O75414 [extracellular] + pmet_HMR_7878_REV [cytosol] → ADP [cytosol] + dITP [cytosol]. (reversible) (No4), no gene assigned.
- 289.617 prot_pool [peroxisome] → prot_O75417 [extracellular]. draw_prot_O75417, encoded by POLH POLH.
- pmet_HMR_7160 [cytosol] + 0.00677507 prot_O75417 [extracellular] → DNA [cytosol] + PPi [cytosol]. (No3), no gene assigned.
- 114.601 prot_pool [peroxisome] → prot_O75420 [extracellular]. draw_prot_O75420, encoded by CDS2.
- pmet_HMR_0581 [mitochondria] + 3.1141e-05 prot_O75420 [extracellular] → CDP-diacylglycerol-CL pool [mitochondria] + PPi [mitochondria]. (No1), no gene assigned.
- CDP-diacylglycerol-CL pool [mitochondria] + sn-glycerol-3-phosphate [mitochondria] + 2.31481e-05 prot_Q32NB8 [extracellular] → CMP [mitochondria] + PGP-CL pool [mitochondria]. (No1), encoded by PGS1.
- CDP-diacylglycerol-CL pool [mitochondria] + PG-CL pool [mitochondria] + 67.7507 prot_Q9UJA2 [extracellular] → CL pool [mitochondria] + CMP [mitochondria]. (No1), encoded by CRLS1.
- 3.47222e-05 prot_O75420 [extracellular] + pmet_HMR_0607 [cytosol] → CTP [cytosol] + phosphatidate-LD-PI pool [cytosol]. (No1), no gene assigned.
- 3.1141e-05 prot_O75420 [extracellular] + pmet_HMR_0607_REV [cytosol] → CDP-diacylglycerol-LD-PI pool [cytosol] + PPi [cytosol]. (reversible) (No1), no gene assigned.
- 6.96113 prot_pool [peroxisome] → prot_O75438 [extracellular]. draw_prot_O75438, encoded by NDUFB1.
- pmet_HMR_6921 [mitochondria] + 2.37417e-07 prot_O75438 [extracellular] → 4 H+ [cytosol] + NAD+ [mitochondria] + ubiquinol [mitochondria]. (No34), no gene assigned.
- 55.9644 prot_pool [peroxisome] → prot_O75449 [extracellular]. draw_prot_O75449, encoded by KATNA1.
- pmet_HMR_6916 [mitochondria] + 2.13675e-05 prot_O75449 [extracellular] → ATP [mitochondria] + 4 H+ [mitochondria] + H2O [mitochondria]. (No129), no gene assigned.
- 109.734 prot_pool [peroxisome] → prot_O75460 [extracellular]. draw_prot_O75460, encoded by ERN1.
- pmet_HMR_9577 [cytosol] + 1.73611 prot_O75460 [extracellular] → ADP [cytosol] + phosphoprotein [cytosol]. (No239), no gene assigned.
- 30.2412 prot_pool [peroxisome] → prot_O75489 [extracellular]. draw_prot_O75489, encoded by NDUFS3.
- pmet_HMR_6921 [mitochondria] + 2.37417e-07 prot_O75489 [extracellular] → 4 H+ [cytosol] + NAD+ [mitochondria] + ubiquinol [mitochondria]. (No46), no gene assigned.
- 71.8444 prot_pool [peroxisome] → prot_O75509 [extracellular]. draw_prot_O75509, encoded by TNFRSF21.
- pmet_HMR_0025 [nucleus] + 5.96474e-06 prot_O75509 [extracellular] → activation-ppara [cytosol]. (No7), no gene assigned.
- 43.5847 prot_pool [peroxisome] → prot_O75521 [extracellular]. draw_prot_O75521, encoded by ECI2.
- pmet_HMR_3447 [mitochondria] + 1.0175e-05 prot_O75521 [extracellular] → trans-2-cis,cis,cis-8,11,14-eicosatetraenoyl-CoA [mitochondria]. (No3), no gene assigned.
- 1.0175e-05 prot_O75521 [extracellular] + pmet_HMR_3458 [mitochondria] → trans,cis,cis-2,7,10-hexadecatrienoyl-CoA [mitochondria]. (No2), no gene assigned.
- 1.0175e-05 prot_O75521 [extracellular] + pmet_HMR_3462 [peroxisome] → trans-2-cis,cis,cis-8,11,14-eicosatetraenoyl-CoA [peroxisome]. (No3), no gene assigned.
- H2O [peroxisome] + trans-2-cis,cis,cis-8,11,14-eicosatetraenoyl-CoA [peroxisome] + 1.52877e-07 prot_Q08426 [extracellular] → 3(S)-hydroxy-dihomo-gamma-linolenoyl-CoA [peroxisome]. (No1), encoded by EHHADH.
- 1.0175e-05 prot_O75521 [extracellular] + pmet_HMR_3472 [peroxisome] → trans,cis,cis-2,7,10-hexadecatrienoyl-CoA [peroxisome]. (No3), no gene assigned.
- 1.0175e-05 prot_O75521 [extracellular] + pmet_HMR_1298 [peroxisome] → 18-COOH-(15E)-dinor-LTE4-CoA [peroxisome]. (No3), no gene assigned.
- 1.0175e-05 prot_O75521 [extracellular] + pmet_HMR_3355 [peroxisome] → (3Z)-dodecenoyl-CoA [peroxisome]. (No3), no gene assigned.
- 1.0175e-05 prot_O75521 [extracellular] + pmet_HMR_3375 [peroxisome] → (5Z)-dodecenoyl-CoA [peroxisome]. (No3), no gene assigned.
- 1.0175e-05 prot_O75521 [extracellular] + pmet_HMR_3316 [peroxisome] → H2O2 [peroxisome] + trans,cis-lauro-2,6-dienoyl-CoA [peroxisome]. (No3), no gene assigned.
- H2O [peroxisome] + trans,cis-lauro-2,6-dienoyl-CoA [peroxisome] + 1.52877e-07 prot_Q08426 [extracellular] → (3S)-3-hydroxydodec-cis-6-enoyl-CoA [peroxisome]. (No1), encoded by EHHADH.
- 1.0175e-05 prot_O75521 [extracellular] + pmet_HMR_3323 [peroxisome] → trans-3-decenoyl-CoA [peroxisome]. (No3), no gene assigned.
- 1.0175e-05 prot_O75521 [extracellular] + pmet_HMR_3272 [mitochondria] → (5Z)-dodecenoyl-CoA [mitochondria]. (No3), no gene assigned.
- 1.0175e-05 prot_O75521 [extracellular] + pmet_HMR_3239 [mitochondria] → (3Z)-dodecenoyl-CoA [mitochondria]. (No3), no gene assigned.
- 1.0175e-05 prot_O75521 [extracellular] + pmet_HMR_3288 [mitochondria] → FADH2 [mitochondria] + trans,cis-lauro-2,6-dienoyl-CoA [mitochondria]. (No3), no gene assigned.
- 1.0175e-05 prot_O75521 [extracellular] + pmet_HMR_3298 [mitochondria] → trans-3-decenoyl-CoA [mitochondria]. (No2), no gene assigned.
- 1.0175e-05 prot_O75521 [extracellular] + pmet_HMR_6433 [mitochondria] → 9-carboxy-alpha-tocotrienol [mitochondria] + acetyl-CoA [mitochondria] + AMP [mitochondria] + H2O2 [mitochondria] + NADH [mitochondria] + PPi [mitochondria]. (No24), no gene assigned.
- 1.0175e-05 prot_O75521 [extracellular] + pmet_HMR_6435 [mitochondria] → 5-carboxy-alpha-chromanol [mitochondria] + acetyl-CoA [mitochondria] + AMP [mitochondria] + H2O2 [mitochondria] + NADH [mitochondria] + PPi [mitochondria]. (No24), no gene assigned.
- 1.0175e-05 prot_O75521 [extracellular] + pmet_HMR_6448 [mitochondria] → 9-carboxy-gamma-tocotrienol [mitochondria] + acetyl-CoA [mitochondria] + AMP [mitochondria] + H2O2 [mitochondria] + NADH [mitochondria] + PPi [mitochondria]. (No24), no gene assigned.
- 1.0175e-05 prot_O75521 [extracellular] + pmet_HMR_6451 [mitochondria] → 5-carboxy-gamma-chromanol [mitochondria] + acetyl-CoA [mitochondria] + AMP [mitochondria] + H2O2 [mitochondria] + NADH [mitochondria] + PPi [mitochondria]. (No24), no gene assigned.
- 1.0175e-05 prot_O75521 [extracellular] + pmet_HMR_1298_REV [peroxisome] → 16e-18-oxo-18-CoA-dinor-LTE4 [peroxisome]. (reversible) (No3), no gene assigned.
- 16e-18-oxo-18-CoA-dinor-LTE4 [peroxisome] + H2O [peroxisome] + 1.52877e-07 prot_Q08426 [extracellular] → 16(S)-hydroxy-18-oxo-18-CoA-LTE4 [peroxisome]. (No1), encoded by EHHADH.
- 1.0175e-05 prot_O75521 [extracellular] + pmet_HMR_3355_REV [peroxisome] → (2E)-dodecenoyl-CoA [peroxisome]. (reversible) (No3), no gene assigned.
- 1.0175e-05 prot_O75521 [extracellular] + pmet_HMR_3375_REV [peroxisome] → (2E)-dodecenoyl-CoA [peroxisome]. (reversible) (No3), no gene assigned.
- 1.0175e-05 prot_O75521 [extracellular] + pmet_HMR_3323_REV [peroxisome] → (2E)-decenoyl-CoA [peroxisome]. (reversible) (No3), no gene assigned.
- 1.0175e-05 prot_O75521 [extracellular] + pmet_HMR_3272_REV [mitochondria] → (2E)-dodecenoyl-CoA [mitochondria]. (reversible) (No3), no gene assigned.
- 1.0175e-05 prot_O75521 [extracellular] + pmet_HMR_3239_REV [mitochondria] → (2E)-dodecenoyl-CoA [mitochondria]. (reversible) (No3), no gene assigned.
- 1.0175e-05 prot_O75521 [extracellular] + pmet_HMR_3298_REV [mitochondria] → (2E)-decenoyl-CoA [mitochondria]. (reversible) (No2), no gene assigned.
- 16.8708 prot_pool [peroxisome] → prot_O75575 [extracellular]. draw_prot_O75575, encoded by CRCP.
- pmet_HMR_3813 [cytosol] + 8.05153e-06 prot_O75575 [extracellular] → argininosuccinate [cytosol]. (No2), no gene assigned.
- 8.46883e-05 prot_O75575 [extracellular] + pmet_HMR_3813_REV [cytosol] → arginine [cytosol] + fumarate [cytosol]. (reversible) (No2), no gene assigned.
- arginine [cytosol] + H2O [cytosol] + 2.45387e-07 prot_P78540 [extracellular] → ornithine [cytosol] + urea [cytosol]. (No1), encoded by ARG2.
- ornithine [cytosol] + 3.57041e-06 prot_P11926 [extracellular] → CO2 [cytosol] + putrescine [cytosol]. (No1), encoded by ODC1.
- putrescine [cytosol] + S-adenosylmethioninamine [cytosol] + 0.000146199 prot_P19623 [extracellular] → 5-methylthioadenosine [cytosol] + H+ [cytosol] + spermidine [cytosol]. (No1), encoded by SRM.
- 5-methylthioadenosine [cytosol] + Pi [cytosol] + 4.7081e-05 prot_Q13126 [extracellular] → adenine [cytosol] + methylthioribose-1p [cytosol]. (No1), encoded by MTAP.
- methylthioribose-1p [cytosol] + 8.34168e-08 prot_Q9BV20 [extracellular] → S-methyl-5-thio-D-ribulose-1-phosphate [cytosol]. (No1), encoded by MRI1.
- S-methyl-5-thio-D-ribulose-1-phosphate [cytosol] + 1.6835e-05 prot_Q96GX9 [extracellular] → 2,3-diketo-5-methylthiopentyl-1-phosphate [cytosol] + H2O [cytosol]. (No1), encoded by APIP.